Glycerolipid metabolism in Coprobacter fastidiosus (metagenomic species pangenome msp_0139)
Subsystem of Gut microbiome atlas model msp_0139, a genome-scale metabolic model of Coprobacter fastidiosus (metagenomic species pangenome msp_0139). It holds 15 reactions.
The model file names no subsystems; reactions are grouped by the subsystem or pathway that their identifiers have in BiGG, VMH, KEGG or MetaCyc, so a group may be only a fragment of its pathway.

- ATP + Glycerone => ADP + Glycerone-phosphate in the cytosol. ATP:glycerone phosphotransferase (EC 2.7.1.29), no gene assigned.
- NADH + H+ + Glycerone => NAD + Glycerol in the cytosol. Glycerol:NAD+ oxidoreductase (EC 1.1.1.6), no gene assigned.
- NADH + H+ + D-Glyceraldehyde => NAD + Glycerol in the cytosol. Glycerol:NAD+ oxidoreductase (EC 1.1.1.1, 1.1.1.2, 1.1.1.21, 1.1.1.72), no gene assigned.
- NADPH + H+ + D-Glyceraldehyde => NADP + Glycerol in the cytosol. Glycerol:NADP+ oxidoreductase (EC 1.1.1.1, 1.1.1.2, 1.1.1.21, 1.1.1.72), no gene assigned.
- H2O + NAD + D-Glyceraldehyde => NADH + 2 H+ + Glycerate in the cytosol. D-Glyceraldehyde:NAD+ oxidoreductase (EC 1.2.1.3), no gene assigned.
- Glycerol-3-phosphate + Acyl-CoA => CoA + 1-Acyl-sn-glycerol 3-phosphate in the cytosol. acyl-CoA:sn-glycerol-3-phosphate 1-O-acyltransferase (EC 2.3.1.15), no gene assigned.
- 1-Acyl-sn-glycerol 3-phosphate + Acyl-CoA => CoA + 1,2-diacyl-sn-glycerol 3-phosphate in the cytosol. 1-acylglycerol-3-phosphate O-acyltransferase (EC 2.3.1.51), no gene assigned.
- H2O + DGDG => Galactose + MGDG in the cytosol. Digalactosyl-diacylglycerol galactohydrolase (EC 3.2.1.22), no gene assigned.
- H2O + Glyceride => Carboxylic acid + H+ + Glycerol in the cytosol. Glycerol-ester acylhydrolase (EC 3.1.1.23, 3.1.1.79), no gene assigned.
- ATP + 1,2-Diacyl-sn-glycerol => ADP + 1,2-diacyl-sn-glycerol 3-phosphate in the cytosol. ATP:1,2-diacylglycerol 3-phosphotransferase (EC 2.7.1.107), no gene assigned.
- H2O + 1,2-Diacyl-sn-glycerol => Carboxylic acid + H+ + Glyceride in the cytosol. 1,2-Diacyl-sn-glycerol acylhydrolase (EC 3.1.1.3, 3.1.1.79), no gene assigned.
- UDP-glucose + 1,2-Diacyl-sn-glycerol <=> UDP + Glcbeta1->3acyl2Gro in the cytosol. UDPglucose:1,2-diacylglycerol 3-D-glucosyltransferase (EC 2.4.1.157), no gene assigned.
- UDP-glucose + Glcbeta1->3acyl2Gro <=> UDP + Diglucosyl-diacylglycerol in the cytosol. Diglucosyl diacylglycerol synthase (EC 2.4.1.-), no gene assigned.
- Phosphatidylglycerol + Diglucosyl-diacylglycerol <=> 1,2-Diacyl-sn-glycerol + Glycerophosphoglycoglycerolipid in the cytosol. Phosphatidylglycerol:membrane-derived-oligosaccharide-D-glucose (EC 2.7.8.20), no gene assigned.
- UDP-6-sulfoquinovose + 1,2-Diacyl-sn-glycerol <=> UDP + SQDG in the cytosol. UDP-sulfoquinovose:diacylglycerol alpha-D-sulfoquinovosyltransferase (EC 2.4.1.-), no gene assigned.